Fatty acid biosynthesis in Yersinia pseudotuberculosis serotype IB (strain PB1/+)
Subsystem of Path2Models BMID000000140483, a genome-scale metabolic model of Yersinia pseudotuberculosis serotype IB (strain PB1/+). It holds 29 reactions and 19 genes.
The model assigns no subsystems; reactions are grouped by the KEGG pathway of their KEGG reaction, so a group may be only a fragment of its pathway. Arrows are two-way because the pipeline did not curate directions.

- H2O + (2E)-Octadecenoyl-[acp] <-> 3-Hydroxyoctadecanoyl-[acp] in the intracellular. R07764 (EC 4.2.1.134), encoded by YPTS_1579 or YPTS_3112.
- H(+) + 3-Oxostearoyl-[acp] + NADPH <-> 3-Hydroxyoctadecanoyl-[acp] + NADP(+) in the intracellular. R07763 (EC 1.1.1.100), encoded by YPTS_1581 or YPTS_2559.
- H(+) + 3-oxopalmitoyl-[acyl-carrier protein] + NADPH <-> (3R)-3-Hydroxypalmitoyl-[acyl-carrier protein] + NADP(+) in the intracellular. (3R)-3-Hydroxypalmitoyl-[acyl-carrier-protein]:NADP+ oxidoreductase (EC 1.1.1.100, 2.3.1.85, 2.3.1.86), encoded by YPTS_1581 or YPTS_2559.
- H2O + trans-Hexadec-2-enoyl-[acp] <-> (3R)-3-Hydroxypalmitoyl-[acyl-carrier protein] in the intracellular. (3R)-3-Hydroxypalmitoyl-[acyl-carrier-protein] hydro-lyase (EC 2.3.1.85, 2.3.1.86, 4.2.1.59, 4.2.1.61), encoded by YPTS_1556 or YPTS_1579 or YPTS_3112.
- H(+) + 3-Oxotetradecanoyl-[acp] + NADPH <-> (3R)-3-Hydroxytetradecanoyl-[acyl-carrier protein] + NADP(+) in the intracellular. (3R)-3-Hydroxytetradecanoyl-[acyl-carrier-protein]:NADP+ oxidoreductase (EC 1.1.1.100, 2.3.1.85, 2.3.1.86), encoded by YPTS_1581 or YPTS_2559.
- H2O + trans-Tetradec-2-enoyl-[acp] <-> (3R)-3-Hydroxytetradecanoyl-[acyl-carrier protein] in the intracellular. (3R)-3-Hydroxypalmitoyl-[acyl-carrier-protein] hydro-lyase (EC 2.3.1.85, 2.3.1.86, 4.2.1.59, 4.2.1.61), encoded by YPTS_1556 or YPTS_1579 or YPTS_3112.
- H(+) + 3-Oxododecanoyl-[acp] + NADPH <-> (R)-3-Hydroxydodecanoyl-[acp] + NADP(+) in the intracellular. (3R)-3-Hydroxydodecanoyl-[acyl-carrier-protein]:NADP+ oxidoreductase (EC 1.1.1.100, 2.3.1.85, 2.3.1.86), encoded by YPTS_1581 or YPTS_2559.
- H2O + trans-Dodec-2-enoyl-[acp] <-> (R)-3-Hydroxydodecanoyl-[acp] in the intracellular. (3R)-3-Hydroxybutanoyl-[acyl-carrier-protein] hydro-lyase (EC 2.3.1.85, 2.3.1.86, 4.2.1.58, 4.2.1.59, 4.2.1.60, 4.2.1.61), encoded by YPTS_1556 or YPTS_1579 or YPTS_3112.
- H(+) + 3-Oxodecanoyl-[acp] + NADPH <-> (3R)-3-Hydroxydecanoyl-[acyl-carrier protein] + NADP(+) in the intracellular. (3R)-3-Hydroxydecanoyl-[acyl-carrier-protein]:NADP+ oxidoreductase (EC 1.1.1.100, 2.3.1.85, 2.3.1.86), encoded by YPTS_1581 or YPTS_2559.
- H2O + trans-Dec-2-enoyl-[acp] <-> (3R)-3-Hydroxydecanoyl-[acyl-carrier protein] in the intracellular. (3R)-3-Hydroxybutanoyl-[acyl-carrier-protein] hydro-lyase (EC 2.3.1.85, 2.3.1.86, 4.2.1.58, 4.2.1.59, 4.2.1.60, 4.2.1.61), encoded by YPTS_1556 or YPTS_1579 or YPTS_3112.
- H(+) + 3-Oxooctanoyl-[acp] + NADPH <-> (3R)-3-Hydroxyoctanoyl-[acyl-carrier protein] + NADP(+) in the intracellular. (3R)-3-Hydroxyoctanoyl-[acyl-carrier-protein]:NADP+ oxidoreductase (EC 1.1.1.100, 2.3.1.85, 2.3.1.86), encoded by YPTS_1581 or YPTS_2559.
- H2O + trans-Oct-2-enoyl-[acp] <-> (3R)-3-Hydroxyoctanoyl-[acyl-carrier protein] in the intracellular. (3R)-3-Hydroxybutanoyl-[acyl-carrier-protein] hydro-lyase (EC 2.3.1.85, 2.3.1.86, 4.2.1.58, 4.2.1.59, 4.2.1.61), encoded by YPTS_1556 or YPTS_1579 or YPTS_3112.
- H(+) + 3-Oxohexanoyl-[acp] + NADPH <-> (R)-3-Hydroxyhexanoyl-[acp] + NADP(+) in the intracellular. (3R)-3-Hydroxyhexanoyl-[acyl-carrier-protein]:NADP+ oxidoreductase (EC 1.1.1.100, 2.3.1.85, 2.3.1.86), encoded by YPTS_1581 or YPTS_2559.
- H2O + trans-Hex-2-enoyl-[acp] <-> (R)-3-Hydroxyhexanoyl-[acp] in the intracellular. (3R)-3-Hydroxybutanoyl-[acyl-carrier-protein] hydro-lyase (EC 2.3.1.85, 2.3.1.86, 4.2.1.58, 4.2.1.59), encoded by YPTS_1556 or YPTS_1579 or YPTS_3112.
- H(+) + acetoacetyl-[acyl-carrier protein] + NADPH <-> NADP(+) + (3R)-3-Hydroxybutanoyl-[acyl-carrier protein] in the intracellular. (3R)-3-Hydroxybutanoyl-[acyl-carrier protein]:NADP+ oxidoreductase (EC 1.1.1.100, 2.3.1.85, 2.3.1.86), encoded by YPTS_1581 or YPTS_2559.
- H2O + But-2-enoyl-[acyl-carrier protein] <-> (3R)-3-Hydroxybutanoyl-[acyl-carrier protein] in the intracellular. (3R)-3-Hydroxybutanoyl-[acyl-carrier-protein] hydro-lyase (EC 4.2.1.58, 4.2.1.59), encoded by YPTS_1556 or YPTS_1579 or YPTS_3112.
- CoA + acetyl-[acyl-carrier protein] <-> acetyl-CoA(4-) + holo-[acyl-carrier protein] in the intracellular. acetyl-CoA:[acyl-carrier-protein] S-acetyltransferase (EC 2.3.1.179, 2.3.1.180, 2.3.1.38, 2.3.1.41, 2.3.1.85, 2.3.1.86), encoded by YPTS_2026 or YPTS_2561.
- CO(2) + 3-Oxostearoyl-[acp] + holo-[acyl-carrier protein] <-> carboxyacetyl-[acyl-carrier protein] + palmitoyl-[acyl-carrier protein] in the intracellular. R07762 (EC 2.3.1.179, 2.3.1.199, 2.3.1.41), encoded by YPTS_1554 or YPTS_2557 or YPTS_1580 or YPTS_2721.
- acetyl-[acyl-carrier protein] + carboxyacetyl-[acyl-carrier protein] <-> acetoacetyl-[acyl-carrier protein] + CO(2) + holo-[acyl-carrier protein] in the intracellular. Acyl-[acyl-carrier-protein]:malonyl-[acyl-carrier-protein] C-acyltransferase (decarboxylating) (EC 2.3.1.179, 2.3.1.180, 2.3.1.41, 2.3.1.85, 2.3.1.86), encoded by YPTS_2026 or YPTS_2561 or YPTS_1580 or YPTS_2721 or YPTS_1554 or YPTS_2557.
- CO(2) + 3-oxopalmitoyl-[acyl-carrier protein] + holo-[acyl-carrier protein] <-> carboxyacetyl-[acyl-carrier protein] + myristoyl-[acyl-carrier protein] in the intracellular. Tetradecanoyl-[acyl-carrier protein]:malonyl-[acyl-carrier-protein] C-acyltransferase (decarboxylating) (EC 2.3.1.179, 2.3.1.180, 2.3.1.41, 2.3.1.85, 2.3.1.86), encoded by YPTS_1554 or YPTS_2557 or YPTS_1580 or YPTS_2721.
- CO(2) + 3-Oxotetradecanoyl-[acp] + holo-[acyl-carrier protein] <-> carboxyacetyl-[acyl-carrier protein] + a dodecanoyl-[acp] in the intracellular. dodecanoyl-[acyl-carrier-protein]:malonyl-[acyl-carrier-protein] C-acyltransferase (decarboxylating) (EC 2.3.1.179, 2.3.1.180, 2.3.1.41, 2.3.1.85, 2.3.1.86), encoded by YPTS_1554 or YPTS_2557 or YPTS_1580 or YPTS_2721.
- H2O + a dodecanoyl-[acp] <-> H(+) + laurate + holo-[acyl-carrier protein] in the intracellular. Dodecanoyl-[acyl-carrier-protein] hydrolase (EC 3.1.2.14, 3.1.2.21), no gene assigned.
- CO(2) + 3-Oxododecanoyl-[acp] + holo-[acyl-carrier protein] <-> decanoyl-[acyl-carrier protein] + carboxyacetyl-[acyl-carrier protein] in the intracellular. Decanoyl-[acyl-carrier protein]:malonyl-[acyl-carrier-protein] C-acyltransferase (decarboxylating) (EC 2.3.1.179, 2.3.1.180, 2.3.1.41, 2.3.1.85, 2.3.1.86), encoded by YPTS_1554 or YPTS_2557 or YPTS_1580 or YPTS_2721.
- CO(2) + 3-Oxodecanoyl-[acp] + holo-[acyl-carrier protein] <-> carboxyacetyl-[acyl-carrier protein] + octanoyl-[acyl-carrier protein] in the intracellular. Octanoyl-[acyl-carrier protein]:malonyl-[acyl-carrier-protein] C-acyltransferase (decarboxylating) (EC 2.3.1.179, 2.3.1.180, 2.3.1.41, 2.3.1.85, 2.3.1.86), encoded by YPTS_1554 or YPTS_2557 or YPTS_1580 or YPTS_2721.
- CO(2) + 3-Oxooctanoyl-[acp] + holo-[acyl-carrier protein] <-> carboxyacetyl-[acyl-carrier protein] + Hexanoyl-[acp] in the intracellular. hexanoyl-[acyl-carrier protein]:malonyl-[acyl-carrier-protein] C-acyltransferase (decarboxylating) (EC 2.3.1.179, 2.3.1.180, 2.3.1.41, 2.3.1.85, 2.3.1.86), encoded by YPTS_1554 or YPTS_2557 or YPTS_1580 or YPTS_2721.
- CO(2) + 3-Oxohexanoyl-[acp] + holo-[acyl-carrier protein] <-> carboxyacetyl-[acyl-carrier protein] + Butyryl-[acp] in the intracellular. butyryl-[acyl-carrier protein]:malonyl-[acyl-carrier-protein] C-acyltransferase (decarboxylating) (EC 2.3.1.179, 2.3.1.180, 2.3.1.41, 2.3.1.85, 2.3.1.86), encoded by YPTS_1554 or YPTS_2557 or YPTS_1580 or YPTS_2721.
- CoA + carboxyacetyl-[acyl-carrier protein] <-> malonyl-CoA(5-) + holo-[acyl-carrier protein] in the intracellular. Malonyl-CoA:[acyl-carrier-protein] S-malonyltransferase (EC 2.3.1.0, 2.3.1.39, 2.3.1.85, 2.3.1.86), encoded by YPTS_1588 or YPTS_2560.
- H(+) + malonyl-CoA(5-) + ADP + phosphate <-> acetyl-CoA(4-) + ATP + bicarbonate in the intracellular. Acetyl-CoA:carbon-dioxide ligase (ADP-forming) (EC 6.4.1.2), encoded by YPTS_2711 or YPTS_3107 or YPTS_3758 or YPTS_3759.
- diphosphate(3-) + AMP + palmitoyl-CoA <-> palmitate + CoA + ATP in the intracellular. Palmitate:CoA ligase (AMP-forming) (EC 6.2.1.12, 6.2.1.3), encoded by YPTS_0701 or YPTS_2118.

Genes: YPTS_1579, YPTS_3112, YPTS_1554, YPTS_2557, YPTS_1580, YPTS_2721, YPTS_1581, YPTS_2559, YPTS_2026, YPTS_2561, YPTS_1556, YPTS_1588, YPTS_2560, YPTS_0701, YPTS_2118, YPTS_2711, YPTS_3107, YPTS_3758, YPTS_3759